Biosynthesis of secondary metabolites - Flavobacterium oreochromis (part 1 of 2)
KEGG pathway foe01110
Organism: Flavobacterium oreochromis (Prokaryotes > Bacteria > Bacteroidota > Flavobacterium)
Derived from the reference map by orthology, which does not show that the pathway is active here.
Class: Pathway map

Siroheme biosynthesis, glutamyl-tRNA => siroheme (module M00846, complete in this genome)
1. L-Glutamyl-tRNA(Glu) <=> (S)-4-Amino-5-oxopentanoate. L-Glutamyl-tRNA(Glu) + NADPH + H+ <=> (S)-4-Amino-5-oxopentanoate + tRNA(Glu) + NADP+ (R04109, EC 1.2.1.70). Catalysed by glutamyl-tRNA reductase: hemA (JJC03_04125).
2. (S)-4-Amino-5-oxopentanoate <=> 5-Aminolevulinate. 5-Aminolevulinate <=> (S)-4-Amino-5-oxopentanoate (R02272, EC 5.4.3.8). Catalysed by glutamate-1-semialdehyde 2,1-aminomutase: hemL (JJC03_08565).
3. 5-Aminolevulinate <=> Porphobilinogen. 2 5-Aminolevulinate <=> Porphobilinogen + 2 H2O (R00036, EC 4.2.1.24). Catalysed by porphobilinogen synthase: hemB (JJC03_04160).
4. Porphobilinogen <=> Hydroxymethylbilane. 4 Porphobilinogen + H2O <=> Hydroxymethylbilane + 4 Ammonia (R00084, EC 2.5.1.61). Catalysed by hydroxymethylbilane synthase: hemC (JJC03_04130).
5. Hydroxymethylbilane <=> Uroporphyrinogen III. Hydroxymethylbilane <=> Uroporphyrinogen III + H2O (R03165, EC 4.2.1.75). Catalysed by uroporphyrinogen-III synthase: JJC03_04135.
6. Uroporphyrinogen III <=> Precorrin 2. 2 S-Adenosyl-L-methionine + Uroporphyrinogen III <=> 2 S-Adenosyl-L-homocysteine + Precorrin 2 (R03194, EC 2.1.1.107). Catalysed by uroporphyrin-III C-methyltransferase / precorrin-2 dehydrogenase / sirohydrochlorin ferrochelatase: cobA (JJC03_02020); uroporphyrin-III C-methyltransferase: JJC03_16050.
7. Precorrin 2 <=> Sirohydrochlorin. Precorrin 2 + NAD+ <=> Sirohydrochlorin + NADH + H+ (R03947, EC 1.3.1.76). Catalysed by uroporphyrin-III C-methyltransferase / precorrin-2 dehydrogenase / sirohydrochlorin ferrochelatase: cobA.
8. Sirohydrochlorin <=> Siroheme. Siroheme + 2 H+ <=> Fe2+ + Sirohydrochlorin (R02864, EC 4.99.1.4). Catalysed by uroporphyrin-III C-methyltransferase / precorrin-2 dehydrogenase / sirohydrochlorin ferrochelatase: cobA.

Tryptophan biosynthesis, chorismate => tryptophan (module M00023, complete in this genome)
1. Chorismate <=> Anthranilate. Chorismate + Ammonia <=> Anthranilate + Pyruvate + H2O (R00985, EC 4.1.3.27). Catalysed by anthranilate synthase component I: JJC03_16230; anthranilate synthase component II: JJC03_16235. Alternatively: Chorismate + L-Glutamine <=> Anthranilate + Pyruvate + L-Glutamate (R00986, EC 4.1.3.27). Catalysed by anthranilate synthase component I: JJC03_16230; anthranilate synthase component II: JJC03_16235.
2. Anthranilate <=> N-(5-Phospho-D-ribosyl)anthranilate. N-(5-Phospho-D-ribosyl)anthranilate + Diphosphate <=> Anthranilate + 5-Phospho-alpha-D-ribose 1-diphosphate (R01073, EC 2.4.2.18). Catalysed by anthranilate phosphoribosyltransferase: trpD (JJC03_16240).
3. N-(5-Phospho-D-ribosyl)anthranilate <=> 1-(2-Carboxyphenylamino)-1-deoxy-D-ribulose 5-phosphate (R03509, EC 5.3.1.24). Catalysed by phosphoribosylanthranilate isomerase: JJC03_16250.
4. 1-(2-Carboxyphenylamino)-1-deoxy-D-ribulose 5-phosphate <=> Indoleglycerol phosphate. 1-(2-Carboxyphenylamino)-1-deoxy-D-ribulose 5-phosphate <=> Indoleglycerol phosphate + CO2 + H2O (R03508, EC 4.1.1.48). Catalysed by indole-3-glycerol phosphate synthase: trpC (JJC03_16245).
5. Indoleglycerol phosphate <=> L-Tryptophan. L-Serine + Indoleglycerol phosphate <=> L-Tryptophan + D-Glyceraldehyde 3-phosphate + H2O (R02722, EC 4.2.1.20). Catalysed by tryptophan synthase alpha chain: JJC03_16260; tryptophan synthase beta chain: trpB (JJC03_16255).

Lycopene biosynthesis, geranylgeranyl-PP => lycopene (module M00097, complete in this genome)
1. Geranylgeranyl diphosphate <=> Prephytoene diphosphate. 2 Geranylgeranyl diphosphate <=> Diphosphate + Prephytoene diphosphate (R02065, EC 2.5.1.32). Catalysed by 15-cis-phytoene synthase: JJC03_12140.
2. Prephytoene diphosphate <=> 15-cis-Phytoene. Prephytoene diphosphate <=> Diphosphate + 15-cis-Phytoene (R04218, EC 2.5.1.32). Catalysed by 15-cis-phytoene synthase: JJC03_12140.
3. 15-cis-Phytoene <=> 15,9'-dicis-Phytofluene. Reaction R09653. No gene is listed for this step.
4. 15,9'-dicis-Phytofluene <=> 9,15,9'-tricis-zeta-Carotene. Reaction R09654. No gene is listed for this step.
5. 9,15,9'-tricis-zeta-Carotene <=> 9,9'-dicis-zeta-Carotene. Reaction R09655. No gene is listed for this step.
6. 9,9'-dicis-zeta-Carotene <=> 7,9,9'-tricis-Neurosporene. Reaction R09656. No gene is listed for this step.
7. 7,9,9'-tricis-Neurosporene <=> 7,9,7',9'-tetracis-Lycopene. Reaction R09658. No gene is listed for this step.
8. 7,9,7',9'-tetracis-Lycopene <=> Lycopene. Reaction R07512. No gene is listed for this step.
9. From the product of step 2: 15-cis-Phytoene <=> all-trans-Phytofluene. 15-cis-Phytoene + Acceptor <=> all-trans-Phytofluene + Reduced acceptor (R09692, EC 1.3.99.28, 1.3.99.29, 1.3.99.31). Catalysed by phytoene desaturase: crtI (JJC03_12135).
10. all-trans-Phytofluene <=> all-trans-zeta-Carotene. all-trans-Phytofluene + Acceptor <=> all-trans-zeta-Carotene + Reduced acceptor (R04787, EC 1.3.99.28, 1.3.99.29, 1.3.99.31). Catalysed by phytoene desaturase: crtI.
11. all-trans-zeta-Carotene <=> all-trans-Neurosporene. all-trans-zeta-Carotene + Reduced acceptor + Oxygen <=> all-trans-Neurosporene + 2 H2O + Acceptor (R04798, EC 1.3.99.26, 1.3.99.28, 1.3.99.31). Catalysed by phytoene desaturase: crtI.
12. all-trans-Neurosporene <=> Lycopene. all-trans-Neurosporene + Reduced acceptor + Oxygen <=> Lycopene + Acceptor + 2 H2O (R04800, EC 1.3.99.26, 1.3.99.31). Catalysed by phytoene desaturase: crtI.

Leucine biosynthesis, 2-oxoisovalerate => 2-oxoisocaproate (module M00432, complete in this genome)
1. 3-Methyl-2-oxobutanoic acid + Acetyl-CoA <=> alpha-Isopropylmalate. alpha-Isopropylmalate + CoA <=> Acetyl-CoA + 3-Methyl-2-oxobutanoic acid + H2O (R01213, EC 2.3.3.13). Catalysed by 2-isopropylmalate synthase: JJC03_08395.
2. alpha-Isopropylmalate <=> (2R,3S)-3-Isopropylmalate. alpha-Isopropylmalate <=> 2-Isopropylmaleate + H2O (R03968, EC 4.2.1.33). Catalysed by 3-isopropylmalate/(R)-2-methylmalate dehydratase large subunit: leuC (JJC03_08390); 3-isopropylmalate/(R)-2-methylmalate dehydratase small subunit: leuD (JJC03_08385). Then: (2R,3S)-3-Isopropylmalate <=> 2-Isopropylmaleate + H2O (R04001, EC 4.2.1.33). Catalysed by 3-isopropylmalate/(R)-2-methylmalate dehydratase large subunit: leuC; 3-isopropylmalate/(R)-2-methylmalate dehydratase small subunit: leuD.
3. (2R,3S)-3-Isopropylmalate => 4-Methyl-2-oxopentanoate. (2R,3S)-3-Isopropylmalate + NAD+ <=> (2S)-2-Isopropyl-3-oxosuccinate + NADH + H+ (R04426, EC 1.1.1.85). Catalysed by 3-isopropylmalate dehydrogenase: leuB (JJC03_08380). Then: 4-Methyl-2-oxopentanoate + CO2 <=> (2S)-2-Isopropyl-3-oxosuccinate (R01652). Non-enzymatic.

dTDP-L-Rha biosynthesis, Glc-1P => dTDP-L-Rha (module M00793, complete in this genome)
1. D-Glucose 1-phosphate <=> dTDP-glucose. dTTP + D-Glucose 1-phosphate <=> Diphosphate + dTDP-glucose (R02328, EC 2.7.7.24). Catalysed by glucose-1-phosphate thymidylyltransferase: rfbA (JJC03_00600), JJC03_04055.
2. dTDP-glucose <=> dTDP-4-oxo-6-deoxy-D-glucose. dTDP-glucose <=> dTDP-4-oxo-6-deoxy-D-glucose + H2O (R06513, EC 4.2.1.46). Catalysed by dTDP-glucose 4,6-dehydratase: rfbB (JJC03_00605), JJC03_05765.
3. dTDP-4-oxo-6-deoxy-D-glucose <=> dTDP-4-dehydro-beta-L-rhamnose (R06514, EC 5.1.3.13). Catalysed by dTDP-4-dehydrorhamnose 3,5-epimerase: rfbC (JJC03_05755).
4. dTDP-4-dehydro-beta-L-rhamnose <=> dTDP-L-rhamnose. dTDP-L-rhamnose + NADP+ <=> dTDP-4-dehydro-beta-L-rhamnose + NADPH + H+ (R02777, EC 1.1.1.133). Catalysed by dTDP-4-dehydrorhamnose reductase: rfbD (JJC03_05760).

Heme biosynthesis, plants and bacteria, glutamate => heme (module M00121, partly present)
1. L-Glutamate <=> L-Glutamyl-tRNA(Glu). tRNA(Glu) + L-Glutamate + ATP <=> L-Glutamyl-tRNA(Glu) + Diphosphate + AMP (R05578, EC 6.1.1.17). Catalysed by glutamyl-tRNA synthetase: JJC03_05225.
2. L-Glutamyl-tRNA(Glu) <=> (S)-4-Amino-5-oxopentanoate. Reaction R04109 (hemA), as in step 1 of module M00846.
3. (S)-4-Amino-5-oxopentanoate <=> 5-Aminolevulinate. Reaction R02272 (hemL), as in step 2 of module M00846.
4. 5-Aminolevulinate <=> Porphobilinogen. Reaction R00036 (hemB), as in step 3 of module M00846.
5. Porphobilinogen <=> Hydroxymethylbilane. Reaction R00084 (hemC), as in step 4 of module M00846.
6. Hydroxymethylbilane <=> Uroporphyrinogen III. Reaction R03165 (JJC03_04135), as in step 5 of module M00846.
7. Uroporphyrinogen III <=> Coproporphyrinogen III. Uroporphyrinogen III <=> Coproporphyrinogen III + 4 CO2 (R03197, EC 4.1.1.37). Catalysed by uroporphyrinogen decarboxylase: hemE (JJC03_04140).
8. Coproporphyrinogen III <=> Protoporphyrinogen IX. Coproporphyrinogen III + Oxygen <=> Protoporphyrinogen IX + 2 CO2 + 2 H2O (R03220, EC 1.3.3.3). Catalysed by coproporphyrinogen III oxidase: hemF (JJC03_04150).
9. Protoporphyrinogen IX => Protoporphyrin. Protoporphyrinogen IX + 3 Acceptor <=> Protoporphyrin + 3 Reduced acceptor (R12605, EC 1.3.99.-). Catalysed by protoporphyrinogen IX oxidase: JJC03_04110.
10. Protoporphyrin <=> Heme. Reaction R00310. No gene is listed for this step.

Histidine biosynthesis, PRPP => histidine (module M00026, partly present)
1. 5-Phospho-alpha-D-ribose 1-diphosphate <=> 1-(5-Phospho-D-ribosyl)-ATP. Reaction R01071. No gene is listed for this step.
2. 1-(5-Phospho-D-ribosyl)-ATP <=> Phosphoribosyl-AMP. 1-(5-Phospho-D-ribosyl)-ATP + H2O <=> Phosphoribosyl-AMP + Diphosphate (R04035, EC 3.6.1.31). Catalysed by phosphoribosyl-AMP cyclohydrolase / phosphoribosyl-ATP pyrophosphohydrolase: JJC03_13475.
3. Phosphoribosyl-AMP <=> 5-(5-Phospho-D-ribosylaminoformimino)-1-(5-phosphoribosyl)-imidazole-4-carboxamide. Phosphoribosyl-AMP + H2O <=> 5-(5-Phospho-D-ribosylaminoformimino)-1-(5-phosphoribosyl)-imidazole-4-carboxamide (R04037, EC 3.5.4.19). Catalysed by phosphoribosyl-AMP cyclohydrolase / phosphoribosyl-ATP pyrophosphohydrolase: JJC03_13475.
4. 5-(5-Phospho-D-ribosylaminoformimino)-1-(5-phosphoribosyl)-imidazole-4-carboxamide <=> N-(5'-Phospho-D-1'-ribulosylformimino)-5-amino-1-(5''-phospho-D-ribosyl)-4-imidazolecarboxamide (R04640, EC 5.3.1.16). Catalysed by phosphoribosylformimino-5-aminoimidazole carboxamide ribotide isomerase: hisA (JJC03_13465).
5. N-(5'-Phospho-D-1'-ribulosylformimino)-5-amino-1-(5''-phospho-D-ribosyl)-4-imidazolecarboxamide <=> D-erythro-1-(Imidazol-4-yl)glycerol 3-phosphate. N-(5'-Phospho-D-1'-ribulosylformimino)-5-amino-1-(5''-phospho-D-ribosyl)-4-imidazolecarboxamide + L-Glutamine <=> D-erythro-1-(Imidazol-4-yl)glycerol 3-phosphate + 1-(5'-Phosphoribosyl)-5-amino-4-imidazolecarboxamide + L-Glutamate (R04558, EC 4.3.2.10). Catalysed by imidazole glycerol-phosphate synthase subunit HisF: hisF (JJC03_13470); imidazole glycerol-phosphate synthase subunit HisH: hisH (JJC03_13460).
6. D-erythro-1-(Imidazol-4-yl)glycerol 3-phosphate <=> 3-(Imidazol-4-yl)-2-oxopropyl phosphate. D-erythro-1-(Imidazol-4-yl)glycerol 3-phosphate <=> 3-(Imidazol-4-yl)-2-oxopropyl phosphate + H2O (R03457, EC 4.2.1.19). Catalysed by imidazoleglycerol-phosphate dehydratase / histidinol-phosphatase: hisB (JJC03_13455).
7. 3-(Imidazol-4-yl)-2-oxopropyl phosphate <=> L-Histidinol phosphate. L-Histidinol phosphate + 2-Oxoglutarate <=> 3-(Imidazol-4-yl)-2-oxopropyl phosphate + L-Glutamate (R03243, EC 2.6.1.9). Catalysed by histidinol-phosphate aminotransferase: hisC (JJC03_13450).
8. L-Histidinol phosphate <=> L-Histidinol. L-Histidinol phosphate + H2O <=> L-Histidinol + Orthophosphate (R03013, EC 3.1.3.15). Catalysed by imidazoleglycerol-phosphate dehydratase / histidinol-phosphatase: hisB.
9. L-Histidinol <=> L-Histidinal. Reaction R03012. No gene is listed for this step.
10. L-Histidinal <=> L-Histidine. Reaction R01163. No gene is listed for this step.

Valine/isoleucine biosynthesis, pyruvate => valine / 2-oxobutanoate => isoleucine (module M00019, partly present)
1. Pyruvate <=> (S)-2-Acetolactate. (S)-2-Acetolactate + CO2 <=> 2 Pyruvate (R00226, EC 2.2.1.6). Catalysed by acetolactate synthase I/II/III large subunit: ilvB (JJC03_08230); acetolactate synthase I/III small subunit: ilvN (JJC03_08235).
2. (S)-2-Acetolactate <=> 3-Hydroxy-3-methyl-2-oxobutanoic acid. Reaction R05071. No gene is listed for this step.
3. 3-Hydroxy-3-methyl-2-oxobutanoic acid <=> (R)-2,3-Dihydroxy-3-methylbutanoate. Reaction R04440. No gene is listed for this step.
4. (R)-2,3-Dihydroxy-3-methylbutanoate <=> 3-Methyl-2-oxobutanoic acid. (R)-2,3-Dihydroxy-3-methylbutanoate <=> 3-Methyl-2-oxobutanoic acid + H2O (R04441, EC 4.2.1.9). Catalysed by dihydroxy-acid dehydratase: ilvD (JJC03_08225).
5. 3-Methyl-2-oxobutanoic acid <=> L-Valine. L-Valine + 2-Oxoglutarate <=> 3-Methyl-2-oxobutanoic acid + L-Glutamate (R01214, EC 2.6.1.42). Catalysed by branched-chain amino acid aminotransferase: JJC03_09070, JJC03_11465.
6. New starting compound: 2-Oxobutanoate <=> (S)-2-Aceto-2-hydroxybutanoate. Pyruvate + 2-Oxobutanoate <=> (S)-2-Aceto-2-hydroxybutanoate + CO2 (R08648, EC 2.2.1.6). Catalysed by acetolactate synthase I/II/III large subunit: ilvB; acetolactate synthase I/III small subunit: ilvN.
7. (S)-2-Aceto-2-hydroxybutanoate <=> (R)-3-Hydroxy-3-methyl-2-oxopentanoate. Reaction R05069. No gene is listed for this step.
8. (R)-3-Hydroxy-3-methyl-2-oxopentanoate <=> (R)-2,3-Dihydroxy-3-methylpentanoate. Reaction R05068. No gene is listed for this step.
9. (R)-2,3-Dihydroxy-3-methylpentanoate <=> (S)-3-Methyl-2-oxopentanoic acid. (R)-2,3-Dihydroxy-3-methylpentanoate <=> (S)-3-Methyl-2-oxopentanoic acid + H2O (R05070, EC 4.2.1.9). Catalysed by dihydroxy-acid dehydratase: ilvD.
10. (S)-3-Methyl-2-oxopentanoic acid <=> L-Isoleucine. L-Isoleucine + 2-Oxoglutarate <=> (S)-3-Methyl-2-oxopentanoic acid + L-Glutamate (R02199, EC 2.6.1.42). Catalysed by branched-chain amino acid aminotransferase: JJC03_09070, JJC03_11465.

Riboflavin biosynthesis, plants and bacteria, GTP => riboflavin/FMN/FAD (module M00125, partly present)
1. GTP <=> 2,5-Diamino-6-(5-phospho-D-ribosylamino)pyrimidin-4(3H)-one. GTP + 4 H2O <=> Formate + 2,5-Diamino-6-(5-phospho-D-ribosylamino)pyrimidin-4(3H)-one + 2 Orthophosphate (R00425, EC 3.5.4.25). Catalysed by 3,4-dihydroxy 2-butanone 4-phosphate synthase / GTP cyclohydrolase II: ribB (JJC03_16635).
2. 2,5-Diamino-6-(5-phospho-D-ribosylamino)pyrimidin-4(3H)-one <=> 5-Amino-6-(5'-phosphoribosylamino)uracil. Reaction R03459. No gene is listed for this step.
3. 5-Amino-6-(5'-phosphoribosylamino)uracil <=> 5-Amino-6-(5'-phospho-D-ribitylamino)uracil. Reaction R03458. No gene is listed for this step.
4. 5-Amino-6-(5'-phospho-D-ribitylamino)uracil <=> 5-Amino-6-(1-D-ribitylamino)uracil. Reaction R07280. No gene is listed for this step.
5. New starting compound: D-Ribulose 5-phosphate <=> L-3,4-Dihydroxybutan-2-one 4-phosphate. D-Ribulose 5-phosphate <=> L-3,4-Dihydroxybutan-2-one 4-phosphate + Formate (R07281, EC 4.1.99.12). Catalysed by 3,4-dihydroxy 2-butanone 4-phosphate synthase / GTP cyclohydrolase II: ribB.
6. 5-Amino-6-(1-D-ribitylamino)uracil + L-3,4-Dihydroxybutan-2-one 4-phosphate <=> 6,7-Dimethyl-8-(D-ribityl)lumazine. 5-Amino-6-(1-D-ribitylamino)uracil + L-3,4-Dihydroxybutan-2-one 4-phosphate <=> 6,7-Dimethyl-8-(D-ribityl)lumazine + 2 H2O + Orthophosphate (R04457, EC 2.5.1.78). Catalysed by 6,7-dimethyl-8-ribityllumazine synthase: JJC03_10425.
7. 6,7-Dimethyl-8-(D-ribityl)lumazine <=> Riboflavin. 2 6,7-Dimethyl-8-(D-ribityl)lumazine <=> Riboflavin + 5-Amino-6-(1-D-ribitylamino)uracil (R00066, EC 2.5.1.9). Catalysed by riboflavin synthase: JJC03_05885.
8. Riboflavin <=> FMN. ATP + Riboflavin <=> ADP + FMN (R00549, EC 2.7.1.26). Catalysed by riboflavin kinase / FMN adenylyltransferase: JJC03_03155.
9. FMN <=> FAD. ATP + FMN <=> Diphosphate + FAD (R00161, EC 2.7.7.2). Catalysed by riboflavin kinase / FMN adenylyltransferase: JJC03_03155.

Lysine biosynthesis, DAP aminotransferase pathway, aspartate => lysine (module M00527, partly present)
1. L-Aspartate <=> 4-Phospho-L-aspartate. ATP + L-Aspartate <=> ADP + 4-Phospho-L-aspartate (R00480, EC 2.7.2.4). Catalysed by aspartate kinase: JJC03_02635; bifunctional aspartokinase / homoserine dehydrogenase 1: thrA (JJC03_01985).
2. 4-Phospho-L-aspartate <=> L-Aspartate 4-semialdehyde. L-Aspartate 4-semialdehyde + Orthophosphate + NADP+ <=> 4-Phospho-L-aspartate + NADPH + H+ (R02291, EC 1.2.1.11). Catalysed by aspartate-semialdehyde dehydrogenase: JJC03_14315.
3. L-Aspartate 4-semialdehyde <=> (2S,4S)-4-Hydroxy-2,3,4,5-tetrahydrodipicolinate. Reaction R10147. No gene is listed for this step.
4. (2S,4S)-4-Hydroxy-2,3,4,5-tetrahydrodipicolinate <=> 2,3,4,5-Tetrahydrodipicolinate. 2,3,4,5-Tetrahydrodipicolinate + NAD+ + H2O <=> (2S,4S)-4-Hydroxy-2,3,4,5-tetrahydrodipicolinate + NADH + H+ (R04198, EC 1.17.1.8). Catalysed by 4-hydroxy-tetrahydrodipicolinate reductase: dapB (JJC03_10460). Alternatively: 2,3,4,5-Tetrahydrodipicolinate + NADP+ + H2O <=> (2S,4S)-4-Hydroxy-2,3,4,5-tetrahydrodipicolinate + NADPH + H+ (R04199, EC 1.17.1.8). Catalysed by 4-hydroxy-tetrahydrodipicolinate reductase: dapB.
5. 2,3,4,5-Tetrahydrodipicolinate <=> LL-2,6-Diaminoheptanedioate. Reaction R07613. No gene is listed for this step.
6. LL-2,6-Diaminoheptanedioate <=> meso-2,6-Diaminoheptanedioate (R02735, EC 5.1.1.7). Catalysed by diaminopimelate epimerase: JJC03_08930.
7. meso-2,6-Diaminoheptanedioate <=> L-Lysine. Reaction R00451. No gene is listed for this step.

Threonine biosynthesis, aspartate => homoserine => threonine (module M00018, partly present)
1. L-Aspartate <=> 4-Phospho-L-aspartate. Reaction R00480 (JJC03_02635, thrA), as in step 1 of module M00527.
2. 4-Phospho-L-aspartate <=> L-Aspartate 4-semialdehyde. Reaction R02291 (JJC03_14315), as in step 2 of module M00527.
3. L-Aspartate 4-semialdehyde <=> L-Homoserine. L-Homoserine + NAD+ <=> L-Aspartate 4-semialdehyde + NADH + H+ (R01773, EC 1.1.1.3). Catalysed by bifunctional aspartokinase / homoserine dehydrogenase 1: thrA. Alternatively: L-Homoserine + NADP+ <=> L-Aspartate 4-semialdehyde + NADPH + H+ (R01775, EC 1.1.1.3). Catalysed by bifunctional aspartokinase / homoserine dehydrogenase 1: thrA.
4. L-Homoserine <=> O-Phospho-L-homoserine. ATP + L-Homoserine <=> ADP + O-Phospho-L-homoserine (R01771, EC 2.7.1.39). Catalysed by homoserine kinase: JJC03_16885.
5. O-Phospho-L-homoserine <=> L-Threonine. Reaction R01466. No gene is listed for this step.

Pantothenate biosynthesis, valine/L-aspartate => pantothenate (module M00119, partly present)
1. L-Valine <=> 3-Methyl-2-oxobutanoic acid. Reaction R01214 (JJC03_09070, JJC03_11465), as in step 5 of module M00019.
2. 3-Methyl-2-oxobutanoic acid <=> 2-Dehydropantoate. Reaction R01226. No gene is listed for this step.
3. 2-Dehydropantoate <=> (R)-Pantoate. (R)-Pantoate + NADP+ <=> 2-Dehydropantoate + NADPH + H+ (R02472, EC 1.1.1.169). Catalysed by 2-dehydropantoate 2-reductase: JJC03_16345.
4. New starting compound: L-Aspartate <=> beta-Alanine. L-Aspartate <=> beta-Alanine + CO2 (R00489, EC 4.1.1.11). Catalysed by aspartate 1-decarboxylase: JJC03_06620.
5. (R)-Pantoate + beta-Alanine <=> Pantothenate. ATP + (R)-Pantoate + beta-Alanine <=> AMP + Diphosphate + Pantothenate (R02473, EC 6.3.2.1). Catalysed by pantoate--beta-alanine ligase: JJC03_06625.

Further reactions
3-Oxo-OPC8-CoA <=> OPC6-CoA. OPC6-CoA + Acetyl-CoA <=> CoA + 3-Oxo-OPC8-CoA (R07891, EC 2.3.1.16). Catalysed by acetyl-CoA acyltransferase: JJC03_13665.
3-Oxo-OPC6-CoA <=> OPC4-CoA. OPC4-CoA + Acetyl-CoA <=> CoA + 3-Oxo-OPC6-CoA (R07895, EC 2.3.1.16). Catalysed by acetyl-CoA acyltransferase: JJC03_13665.
3-Oxo-OPC4-CoA <=> (+)-7-Isojasmonic acid CoA. (+)-7-Isojasmonic acid CoA + Acetyl-CoA <=> CoA + 3-Oxo-OPC4-CoA (R07899, EC 2.3.1.16). Catalysed by acetyl-CoA acyltransferase: JJC03_13665.
Acetyl-CoA <=> Acetoacetyl-CoA. 2 Acetyl-CoA <=> CoA + Acetoacetyl-CoA (R00238, EC 2.3.1.16, 2.3.1.9). Catalysed by acetyl-CoA C-acetyltransferase: JJC03_13350; acetyl-CoA acyltransferase: JJC03_13665.
Isopentenyl diphosphate <=> Dimethylallyl diphosphate (R01123, EC 5.3.3.2). Catalysed by isopentenyl-diphosphate Delta-isomerase: idi (JJC03_09865).
Chorismate <=> Isochorismate (R01717, EC 5.4.4.2). Catalysed by isochorismate synthase: JJC03_16135.
Isochorismate <=> 2-Succinyl-5-enolpyruvyl-6-hydroxy-3-cyclohexene-1-carboxylate. Isochorismate + 2-Oxoglutarate <=> 2-Succinyl-5-enolpyruvyl-6-hydroxy-3-cyclohexene-1-carboxylate + CO2 (R08165, EC 2.2.1.9). Catalysed by 2-succinyl-5-enolpyruvyl-6-hydroxy-3-cyclohexene-1-carboxylate synthase: menD (JJC03_12285).
2-Succinylbenzoyl-CoA <=> 1,4-Dihydroxy-2-naphthoyl-CoA. 2-Succinylbenzoyl-CoA <=> 1,4-Dihydroxy-2-naphthoyl-CoA + H2O (R07263, EC 4.1.3.36). Catalysed by naphthoate synthase: JJC03_15825.
1,4-Dihydroxy-2-naphthoyl-CoA <=> 1,4-Dihydroxy-2-naphthoate. 1,4-Dihydroxy-2-naphthoyl-CoA + H2O <=> 1,4-Dihydroxy-2-naphthoate + CoA (R07262, EC 3.1.2.28). Catalysed by 1,4-dihydroxy-2-naphthoyl-CoA hydrolase: JJC03_16140.
Hydrogen peroxide <=> Oxygen. 2 Hydrogen peroxide <=> Oxygen + 2 H2O (R00009, EC 1.11.1.6). Catalysed by catalase: JJC03_16700, JJC03_16705.
Glycine <=> L-Serine. 5,10-Methylenetetrahydrofolate + Glycine + H2O <=> Tetrahydrofolate + L-Serine (R00945, EC 2.1.2.1). Catalysed by glycine hydroxymethyltransferase: JJC03_13400.
Glycine <=> Ammonia. Glycine + Tetrahydrofolate + NAD+ <=> 5,10-Methylenetetrahydrofolate + Ammonia + CO2 + NADH + H+ (R01221, EC 1.4.1.27). Catalysed by dihydrolipoyl dehydrogenase: lpdA (JJC03_16480); glycine cleavage system T protein (aminomethyltransferase): gcvT (JJC03_16895); glycine cleavage system H protein: gcvH (JJC03_02910).
1,4-Dihydroxy-2-naphthoate + all-trans-Polyprenyl diphosphate <=> Demethylmenaquinol. all-trans-Polyprenyl diphosphate + 1,4-Dihydroxy-2-naphthoate <=> Demethylmenaquinol + Diphosphate + CO2 (R10757, EC 2.5.1.74). Catalysed by 1,4-dihydroxy-2-naphthoate polyprenyltransferase: menA (JJC03_15820).
D-Fructose 6-phosphate <=> D-Mannose 6-phosphate. D-Mannose 6-phosphate <=> D-Fructose 6-phosphate (R00772, EC 5.3.1.8). Catalysed by mannose-6-phosphate isomerase: JJC03_00590.
D-Mannose 6-phosphate <=> D-Mannose 1-phosphate (R01818, EC 5.4.2.8). Catalysed by phosphomannomutase: glmM (JJC03_11425).
D-Mannose 1-phosphate <=> GDP-mannose. GTP + D-Mannose 1-phosphate <=> Diphosphate + GDP-mannose (R00885, EC 2.7.7.13). Catalysed by mannose-1-phosphate guanylyltransferase: JJC03_00595, JJC03_08145.
Anthraniloyl-CoA <=> 2-Methylquinolin-4-ol. Anthraniloyl-CoA + 2 Malonyl-CoA <=> 2-Methylquinolin-4-ol + 3 CO2 + 3 CoA (R12049, EC 2.3.1.-). Catalysed by acyl carrier protein: JJC03_01580, JJC03_01645, JJC03_06435.
Indoleglycerol phosphate <=> Indole. Indoleglycerol phosphate <=> Indole + D-Glyceraldehyde 3-phosphate (R02340, EC 4.2.1.20). Catalysed by tryptophan synthase alpha chain: JJC03_16260; tryptophan synthase beta chain: trpB.
